Rectum.out.p_ctg.gfa.seq.fa.len.circular.fa.122 (ParkinsonLab/ChickenGIT_modeling): stearate biosynthesis II (bacteria and plants)
Organism: an organism or community that the file does not name
84 reactions and 7 genes.

reaction | equation | compartment | EC | gene rule | PMID
Butanoate:CoA ligase (AMP-forming) | ATP + CoA + Butyrate => PPi + H+ + AMP + Butyryl-CoA | cytosol | 6.2.1.2, 6.2.1.3 | Rectum_out_p_ctg_gfa_seq_fa_len_circular_275233_276906 | -
Palmitate:CoA ligase (AMP-forming) | ATP + CoA + Palmitate => PPi + H+ + AMP + Palmitoyl-CoA | cytosol | 6.2.1.2, 6.2.1.3 | Rectum_out_p_ctg_gfa_seq_fa_len_circular_275233_276906 | -
FACOAL140(ISO) | ATP + CoA + fa1 => PPi + AMP + fa1coa | cytosol | 6.2.1.2, 6.2.1.3 | Rectum_out_p_ctg_gfa_seq_fa_len_circular_275233_276906 | -
FACOAL150(anteiso) | ATP + CoA + fa4 => PPi + AMP + fa4coa | cytosol | 6.2.1.2, 6.2.1.3 | Rectum_out_p_ctg_gfa_seq_fa_len_circular_275233_276906 | -
FACOAL150(ISO) | ATP + CoA + fa3 => PPi + AMP + fa3coa | cytosol | 6.2.1.2, 6.2.1.3 | Rectum_out_p_ctg_gfa_seq_fa_len_circular_275233_276906 | -
FACOAL160(ISO) | ATP + CoA + fa6 => PPi + AMP + fa6coa | cytosol | 6.2.1.2, 6.2.1.3 | Rectum_out_p_ctg_gfa_seq_fa_len_circular_275233_276906 | -
FACOAL170(anteiso) | ATP + CoA + fa12 => PPi + AMP + fa12coa | cytosol | 6.2.1.2, 6.2.1.3 | Rectum_out_p_ctg_gfa_seq_fa_len_circular_275233_276906 | -
FACOAL170(ISO) | ATP + CoA + fa11 => PPi + AMP + fa11coa | cytosol | 6.2.1.2, 6.2.1.3 | Rectum_out_p_ctg_gfa_seq_fa_len_circular_275233_276906 | -
Dodecanoyl-[acyl-carrier protein]:malonyl-CoA C-acyltransferase(decarboxylating, oxoacyl- and enoyl-reducing) | H+ + NADH + (2E)-Dodecenoyl-[acp] => NAD + Dodecanoyl-ACP | cytosol | 2.3.1.85, 2.3.1.86 | Rectum_out_p_ctg_gfa_seq_fa_len_circular_1064524_1063010 or Rectum_out_p_ctg_gfa_seq_fa_len_circular_327623_328285 or Rectum_out_p_ctg_gfa_seq_fa_len_circular_334841_335593 | -
dodecanoyl-[acyl-carrier-protein]:malonyl-[acyl-carrier-protein] C-acyltransferase (decarboxylating) | H+ + Dodecanoyl-ACP + Malonyl-acyl-carrierprotein- => CO2 + 3-oxotetradecanoyl-acp + ACP | cytosol | 2.3.1.179, 2.3.1.41 | Rectum_out_p_ctg_gfa_seq_fa_len_circular_1064524_1063010 or Rectum_out_p_ctg_gfa_seq_fa_len_circular_325554_326378 or Rectum_out_p_ctg_gfa_seq_fa_len_circular_327623_328285 or Rectum_out_p_ctg_gfa_seq_fa_len_circular_328509_329732 | -
Dodecanoyl-[acyl-carrier-protein] hydrolase | H2O + Dodecanoyl-ACP => H+ + ACP + ddca | cytosol | 3.1.2.21 | Rectum_out_p_ctg_gfa_seq_fa_len_circular_729033_731339 | -
acyl-coenzyme A ligase | ATP + CoA + ddca => PPi + H+ + AMP + Lauroyl-CoA | cytosol | 6.2.1.2, 6.2.1.3 | Rectum_out_p_ctg_gfa_seq_fa_len_circular_275233_276906 | -
(3R)-3-Hydroxybutanoyl-[acyl-carrier-protein] hydro-lyase | (R)-3-Hydroxybutanoyl-[acyl-carrier protein] => H2O + But-2-enoyl-[acyl-carrier protein] | cytosol | 4.2.1.59, 4.2.1.58, 4.2.1.60, 4.2.1.61 | - | -
Butyryl-[acyl-carrier protein]:malonyl-CoA C-acyltransferase(decarboxylating, oxoacyl- and enoyl-reducing) | H+ + NADH + But-2-enoyl-[acyl-carrier protein] => NAD + Butyryl-ACP | cytosol | 2.3.1.85, 2.3.1.86 | Rectum_out_p_ctg_gfa_seq_fa_len_circular_1064524_1063010 or Rectum_out_p_ctg_gfa_seq_fa_len_circular_327623_328285 or Rectum_out_p_ctg_gfa_seq_fa_len_circular_334841_335593 | -
butyryl-[acyl-carrier protein]:malonyl-[acyl-carrier-protein] C-acyltransferase (decarboxylating) | H+ + Butyryl-ACP + Malonyl-acyl-carrierprotein- => CO2 + 3-Oxohexanoyl-[acp] + ACP | cytosol | 2.3.1.179, 2.3.1.41 | Rectum_out_p_ctg_gfa_seq_fa_len_circular_1064524_1063010 or Rectum_out_p_ctg_gfa_seq_fa_len_circular_325554_326378 or Rectum_out_p_ctg_gfa_seq_fa_len_circular_327623_328285 or Rectum_out_p_ctg_gfa_seq_fa_len_circular_328509_329732 | -
3-hydroxyacyl-[acyl-carrier-protein] dehydratase (n-C4:0) | (R)-3-Hydroxyacyl-[acyl-carrier protein] <=> H2O + But-2-enoyl-[acyl-carrier protein] | cytosol | 4.2.1.59, 4.2.1.58, 4.2.1.60, 4.2.1.61 | - | -
(3R)-3-Hydroxybutanoyl-[acyl-carrier-protein] hydro-lyase | D-3-Hydroxyhexanoyl-[acp] <=> H2O + (2E)-Hexenoyl-[acp] | cytosol | 2.3.1.85, 2.3.1.86 | Rectum_out_p_ctg_gfa_seq_fa_len_circular_1064524_1063010 or Rectum_out_p_ctg_gfa_seq_fa_len_circular_327623_328285 | -
Hexanoyl-[acyl-carrier protein]:malonyl-CoA C-acyltransferase(decarboxylating, oxoacyl- and enoyl-reducing) | H+ + NADH + (2E)-Hexenoyl-[acp] => NAD + Hexanoyl-ACP | cytosol | 2.3.1.85, 2.3.1.86 | Rectum_out_p_ctg_gfa_seq_fa_len_circular_1064524_1063010 or Rectum_out_p_ctg_gfa_seq_fa_len_circular_327623_328285 or Rectum_out_p_ctg_gfa_seq_fa_len_circular_334841_335593 | -
hexanoyl-[acyl-carrier protein]:malonyl-[acyl-carrier-protein] C-acyltransferase (decarboxylating) | H+ + Hexanoyl-ACP + Malonyl-acyl-carrierprotein- => CO2 + 3-oxooctanoyl-acp + ACP | cytosol | 2.3.1.179, 2.3.1.41 | Rectum_out_p_ctg_gfa_seq_fa_len_circular_1064524_1063010 or Rectum_out_p_ctg_gfa_seq_fa_len_circular_325554_326378 or Rectum_out_p_ctg_gfa_seq_fa_len_circular_327623_328285 or Rectum_out_p_ctg_gfa_seq_fa_len_circular_328509_329732 | -
(3R)-3-Hydroxypalmitoyl-[acyl-carrier-protein] hydro-lyase | R-3-hydroxypalmitoyl-acyl-carrierprotein- <=> H2O + (2E)-Hexadecenoyl-[acp] | cytosol | 2.3.1.85, 2.3.1.86 | Rectum_out_p_ctg_gfa_seq_fa_len_circular_1064524_1063010 or Rectum_out_p_ctg_gfa_seq_fa_len_circular_327623_328285 | -
Hexadecanoyl-[acyl-carrier protein]:malonyl-CoA C-acyltransferase(decarboxylating, oxoacyl- and enoyl-reducing) | H+ + NADH + (2E)-Hexadecenoyl-[acp] => NAD + hexadecanoyl-acp | cytosol | 2.3.1.85, 2.3.1.86 | Rectum_out_p_ctg_gfa_seq_fa_len_circular_1064524_1063010 or Rectum_out_p_ctg_gfa_seq_fa_len_circular_327623_328285 or Rectum_out_p_ctg_gfa_seq_fa_len_circular_334841_335593 | -
trans hexadecenoyl-[acp] reductase | H+ + NADH + (2E)-Hexadecenoyl-[acp] => NAD + Palmitoyl-ACP | cytosol | 1.3.1.9 | Rectum_out_p_ctg_gfa_seq_fa_len_circular_334841_335593 | -
3-oxoacyl-[acyl-carrier-protein] synthase (n-C18:0) | H+ + Malonyl-acyl-carrierprotein- + Palmitoyl-ACP => CO2 + ACP + 3-Oxooctadecanoyl-[acyl-carrier protein] | cytosol | 2.3.1.179, 2.3.1.41 | Rectum_out_p_ctg_gfa_seq_fa_len_circular_328509_329732 | -
(3R)-3-Hydroxybutanoyl-[acyl-carrier-protein] hydro-lyase | (R)-3-Hydroxydecanoyl-[acyl-carrier protein] <=> H2O + (2E)-Decenoyl-[acp] | cytosol | 2.3.1.85, 2.3.1.86 | Rectum_out_p_ctg_gfa_seq_fa_len_circular_1064524_1063010 or Rectum_out_p_ctg_gfa_seq_fa_len_circular_327623_328285 | -
Decanoyl-[acyl-carrier protein]:malonyl-CoA C-acyltransferase(decarboxylating, oxoacyl- and enoyl-reducing) | H+ + NADH + (2E)-Decenoyl-[acp] => NAD + Decanoyl-ACP | cytosol | 2.3.1.85, 2.3.1.86 | Rectum_out_p_ctg_gfa_seq_fa_len_circular_1064524_1063010 or Rectum_out_p_ctg_gfa_seq_fa_len_circular_327623_328285 or Rectum_out_p_ctg_gfa_seq_fa_len_circular_334841_335593 | -
Decanoyl-[acyl-carrier protein]:malonyl-[acyl-carrier-protein] C-acyltransferase (decarboxylating) | H+ + Decanoyl-ACP + Malonyl-acyl-carrierprotein- => CO2 + 3-oxododecanoyl-acp + ACP | cytosol | 2.3.1.179, 2.3.1.41 | Rectum_out_p_ctg_gfa_seq_fa_len_circular_1064524_1063010 or Rectum_out_p_ctg_gfa_seq_fa_len_circular_325554_326378 or Rectum_out_p_ctg_gfa_seq_fa_len_circular_327623_328285 or Rectum_out_p_ctg_gfa_seq_fa_len_circular_328509_329732 | -
fatty-acyl-ACP hydrolase | H2O + Decanoyl-ACP => H+ + ACP + Decanoate | cytosol | 3.1.2.14 | - | -
fatty-acid--CoA ligase (decanoate), peroxisomal | ATP + CoA + Decanoate => PPi + H+ + AMP + Decanoyl-CoA | cytosol | 6.2.1.2, 6.2.1.3 | Rectum_out_p_ctg_gfa_seq_fa_len_circular_275233_276906 | -
(3R)-3-Hydroxybutanoyl-[acyl-carrier-protein] hydro-lyase | (R)-3-Hydroxyoctanoyl-[acyl-carrier protein] => H2O + (2E)-Octenoyl-[acp] | cytosol | 2.3.1.85, 2.3.1.86 | Rectum_out_p_ctg_gfa_seq_fa_len_circular_1064524_1063010 or Rectum_out_p_ctg_gfa_seq_fa_len_circular_327623_328285 | -
Octanoyl-[acyl-carrier protein]:malonyl-CoA C-acyltransferase(decarboxylating, oxoacyl- and enoyl-reducing) | H+ + NADH + (2E)-Octenoyl-[acp] => NAD + Octanoyl-ACP | cytosol | 2.3.1.85, 2.3.1.86 | Rectum_out_p_ctg_gfa_seq_fa_len_circular_1064524_1063010 or Rectum_out_p_ctg_gfa_seq_fa_len_circular_327623_328285 or Rectum_out_p_ctg_gfa_seq_fa_len_circular_334841_335593 | -
Octanoyl-[acyl-carrier protein]:malonyl-[acyl-carrier-protein] C-acyltransferase (decarboxylating) | H+ + Octanoyl-ACP + Malonyl-acyl-carrierprotein- => CO2 + 3-oxodecanoyl-acp + ACP | cytosol | 2.3.1.179, 2.3.1.41 | Rectum_out_p_ctg_gfa_seq_fa_len_circular_1064524_1063010 or Rectum_out_p_ctg_gfa_seq_fa_len_circular_325554_326378 or Rectum_out_p_ctg_gfa_seq_fa_len_circular_327623_328285 or Rectum_out_p_ctg_gfa_seq_fa_len_circular_328509_329732 | -
fatty-acyl-ACP hydrolase | H2O + Octanoyl-ACP => H+ + ACP + octanoate | cytosol | 3.1.2.14 | - | -
octanoyl-CoA ligase | ATP + CoA + octanoate => PPi + H+ + AMP + Octanoyl-CoA | cytosol | 6.2.1.2, 6.2.1.3 | Rectum_out_p_ctg_gfa_seq_fa_len_circular_275233_276906 | -
(3R)-3-Hydroxypalmitoyl-[acyl-carrier-protein] hydro-lyase | HMA <=> H2O + (2E)-Tetradecenoyl-[acp] | cytosol | 2.3.1.85, 2.3.1.86 | Rectum_out_p_ctg_gfa_seq_fa_len_circular_1064524_1063010 or Rectum_out_p_ctg_gfa_seq_fa_len_circular_327623_328285 | -
Tetradecanoyl-[acyl-carrier protein]:malonyl-CoA C-acyltransferase(decarboxylating, oxoacyl- and enoyl-reducing) | H+ + NADH + (2E)-Tetradecenoyl-[acp] => NAD + Myristoyl-ACP | cytosol | 2.3.1.85, 2.3.1.86 | Rectum_out_p_ctg_gfa_seq_fa_len_circular_1064524_1063010 or Rectum_out_p_ctg_gfa_seq_fa_len_circular_327623_328285 or Rectum_out_p_ctg_gfa_seq_fa_len_circular_334841_335593 | -
Tetradecanoyl-[acyl-carrier protein]:malonyl-[acyl-carrier-protein] C-acyltransferase (decarboxylating) | H+ + Myristoyl-ACP + Malonyl-acyl-carrierprotein- => CO2 + 3-oxohexadecanoyl-acp + ACP | cytosol | 2.3.1.179, 2.3.1.41 | Rectum_out_p_ctg_gfa_seq_fa_len_circular_1064524_1063010 or Rectum_out_p_ctg_gfa_seq_fa_len_circular_325554_326378 or Rectum_out_p_ctg_gfa_seq_fa_len_circular_327623_328285 or Rectum_out_p_ctg_gfa_seq_fa_len_circular_328509_329732 | -
fatty-acyl-ACP hydrolase | H2O + Myristoyl-ACP => H+ + ACP + Myristic acid | cytosol | 3.1.2.14 | - | -
acyl-coenzyme A ligase | ATP + CoA + Myristic acid => PPi + H+ + AMP + Myristoyl-CoA | cytosol | 6.2.1.2, 6.2.1.3 | Rectum_out_p_ctg_gfa_seq_fa_len_circular_275233_276906 | -
acyl-[acyl-carrier-protein]:NAD+ oxidoreductase | H+ + NADH + trans-2,3-Dehydroacyl-[acyl-carrier protein] => NAD + Acyl-[acyl-carrier protein] | cytosol | 1.3.1.9 | Rectum_out_p_ctg_gfa_seq_fa_len_circular_334841_335593 | -
(3R)-3-Hydroxypalmitoyl-[acyl-carrier protein] hydro-lyase | R-3-hydroxypalmitoyl-acyl-carrierprotein- <=> H2O + 2-Hexadecenoyl-[acyl-carrier protein] | cytosol | 4.2.1.59, 4.2.1.58, 4.2.1.60, 4.2.1.61 | - | -
rxn07579 | H+ + NADH + (2E)-Octadecenoyl-[acp] => NAD + Stearoyl-[acyl-carrier protein] | cytosol | 1.3.1.9 | Rectum_out_p_ctg_gfa_seq_fa_len_circular_334841_335593 | -
RXN-9548 | H2O + Stearoyl-[acyl-carrier protein] => H+ + ACP + ocdca | cytosol | 3.1.2.14 | - | -
acyl-coenzyme A ligase | ATP + CoA + ocdca => PPi + H+ + AMP + strcoa | cytosol | 6.2.1.2, 6.2.1.3 | Rectum_out_p_ctg_gfa_seq_fa_len_circular_275233_276906 | -
3-hydroxyacyl-[acyl-carrier-protein] dehydratase (n-C12:1) | (R)-3-hydroxy-cis-dodec-5-enoyl-[acyl-carrier protein] => H2O + trans-3-cis-5-dodecenoyl-[acyl-carrier protein] | cytosol | 4.2.1.59, 4.2.1.58, 4.2.1.60, 4.2.1.61 | - | -
enoyl-[acyl-carrier-protein] reductase (NADH) (n-C12:1) | H+ + NADH + trans-3-cis-5-dodecenoyl-[acyl-carrier protein] <=> NAD + cis-dodec-5-enoyl-[acyl-carrier protein] | cytosol | 1.3.1.9 | Rectum_out_p_ctg_gfa_seq_fa_len_circular_334841_335593 | -
3-oxoacyl-[acyl-carrier-protein] synthase (n-C14:1) | H+ + Malonyl-acyl-carrierprotein- + cis-dodec-5-enoyl-[acyl-carrier protein] => CO2 + ACP + 3-oxo-cis-myristol-7-eoyl-[acyl-carrier protein] | cytosol | 2.3.1.179, 2.3.1.41 | Rectum_out_p_ctg_gfa_seq_fa_len_circular_328509_329732 | -
3-hydroxyacyl-[acyl-carrier-protein] dehydratase (n-C14:1) | (R)-3-hydroxy-cis-myristol-7-eoyl-[acyl-carrier protein] => H2O + trans-3-cis-7-myristoleoyl-[acyl-carrier protein] | cytosol | 4.2.1.59, 4.2.1.58, 4.2.1.60, 4.2.1.61 | - | -
enoyl-[acyl-carrier-protein] reductase (NADH) (n-C14:1) | H+ + NADH + trans-3-cis-7-myristoleoyl-[acyl-carrier protein] <=> NAD + Tetradecenoyl-ACP | cytosol | 1.3.1.9 | Rectum_out_p_ctg_gfa_seq_fa_len_circular_334841_335593 | -
3-oxoacyl-[acyl-carrier-protein] synthase (n-C16:1) | H+ + Malonyl-acyl-carrierprotein- + Tetradecenoyl-ACP => CO2 + ACP + 3-oxo-cis-palm-9-eoyl-[acyl-carrier protein] | cytosol | 2.3.1.179, 2.3.1.41 | Rectum_out_p_ctg_gfa_seq_fa_len_circular_328509_329732 | -
3-hydroxyacyl-[acyl-carrier-protein] dehydratase (n-C16:1) | (R)-3-hydroxy-cis-palm-9-eoyl-[acyl-carrier protein] => H2O + trans-3-cis-9-palmitoleoyl-[acyl-carrier protein] | cytosol | 4.2.1.59, 4.2.1.58, 4.2.1.60, 4.2.1.61 | - | -
enoyl-[acyl-carrier-protein] reductase (NADH) (n-C16:1) | H+ + NADH + trans-3-cis-9-palmitoleoyl-[acyl-carrier protein] <=> NAD + Hexadecenoyl-ACP | cytosol | 1.3.1.9 | Rectum_out_p_ctg_gfa_seq_fa_len_circular_334841_335593 | -
3-oxoacyl-[acyl-carrier-protein] synthase (n-C18:1) | H+ + Malonyl-acyl-carrierprotein- + Hexadecenoyl-ACP => CO2 + ACP + 3-oxo-cis-vacc-11-enoyl-[acyl-carrier protein] | cytosol | 2.3.1.179, 2.3.1.41 | Rectum_out_p_ctg_gfa_seq_fa_len_circular_328509_329732 | -
3-hydroxyacyl-[acyl-carrier-protein] dehydratase (n-C18:0) | R-3-Hydroxyoctadecanoyl-acyl-carrierprotein- => H2O + trans-octadec-2-enoyl-[acyl-carrier protein] | cytosol | 4.2.1.59, 4.2.1.58, 4.2.1.60, 4.2.1.61 | - | -
3-hydroxyacyl-[acyl-carrier-protein] dehydratase (n-C18:1) | (R)-3-hydroxy-cis-vacc-11-enoyl-[acyl-carrier protein] => H2O + trans-3-cis-11-vacceoyl-[acyl-carrier protein] | cytosol | 4.2.1.59, 4.2.1.58, 4.2.1.60, 4.2.1.61 | - | -
enoyl-[acyl-carrier-protein] reductase (NADH) (n-C18:1) | H+ + NADH + trans-3-cis-11-vacceoyl-[acyl-carrier protein] <=> NAD + Octadecenoyl-ACP | cytosol | 1.3.1.9 | Rectum_out_p_ctg_gfa_seq_fa_len_circular_334841_335593 | -
3-oxoacyl-[acyl-carrier-protein] synthase (n-C12:1) | H+ + Malonyl-acyl-carrierprotein- + cis-dec-3-enoyl-[acyl-carrier protein] => CO2 + ACP + 3-oxo-cis-dodec-5-enoyl-[acyl-carrier protein] | cytosol | 2.3.1.179, 2.3.1.41 | Rectum_out_p_ctg_gfa_seq_fa_len_circular_328509_329732 | -
fatty-acid-CoA ligase (decanoate transport via vectoral Co-A coupling) | ATP [cytosol] + CoA [cytosol] + H+ [extracellular space] + Decanoate [extracellular space] => PPi [cytosol] + 2 H+ [cytosol] + AMP [cytosol] + Decanoyl-CoA [cytosol] | several | 6.2.1.2, 6.2.1.3 | Rectum_out_p_ctg_gfa_seq_fa_len_circular_275233_276906 | -
fatty-acid-CoA ligase (dodecanoate transport via vectoral Co-A coupling) | ATP [cytosol] + CoA [cytosol] + H+ [extracellular space] + ddca [extracellular space] => PPi [cytosol] + 2 H+ [cytosol] + AMP [cytosol] + Lauroyl-CoA [cytosol] | several | 6.2.1.2, 6.2.1.3 | Rectum_out_p_ctg_gfa_seq_fa_len_circular_275233_276906 | -
fatty-acid-CoA ligase (tetradecanoate transport via vectoral Co-A coupling) | ATP [cytosol] + CoA [cytosol] + H+ [extracellular space] + Myristic acid [extracellular space] => PPi [cytosol] + 2 H+ [cytosol] + AMP [cytosol] + Myristoyl-CoA [cytosol] | several | 6.2.1.2, 6.2.1.3 | Rectum_out_p_ctg_gfa_seq_fa_len_circular_275233_276906 | -
fatty-acid-CoA ligase (tetradecenoate transport via vectoral Co-A coupling) | ATP [cytosol] + CoA [cytosol] + H+ [extracellular space] + tetradecenoate [extracellular space] => PPi [cytosol] + H+ [cytosol] + AMP [cytosol] + Tetradecenoyl-CoA [cytosol] | several | 6.2.1.2, 6.2.1.3 | Rectum_out_p_ctg_gfa_seq_fa_len_circular_275233_276906 | -
fatty-acid-CoA ligase (hexadecanoate transport via vectoral Co-A coupling) | ATP [cytosol] + CoA [cytosol] + H+ [extracellular space] + Palmitate [extracellular space] => PPi [cytosol] + 2 H+ [cytosol] + AMP [cytosol] + Palmitoyl-CoA [cytosol] | several | 6.2.1.2, 6.2.1.3 | Rectum_out_p_ctg_gfa_seq_fa_len_circular_275233_276906 | -
fatty-acid-CoA ligase (hexadecenoate transport via vectoral Co-A coupling) | ATP [cytosol] + CoA [cytosol] + H+ [extracellular space] + hexadecenoate [extracellular space] => PPi [cytosol] + H+ [cytosol] + AMP [cytosol] + Hexadecenoyl-CoA [cytosol] | several | 6.2.1.2, 6.2.1.3 | Rectum_out_p_ctg_gfa_seq_fa_len_circular_275233_276906 | -
fatty-acid-CoA ligase (octadecanoate transport via vectoral Co-A coupling) | ATP [cytosol] + CoA [cytosol] + H+ [extracellular space] + ocdca [extracellular space] => PPi [cytosol] + 2 H+ [cytosol] + AMP [cytosol] + strcoa [cytosol] | several | 6.2.1.2, 6.2.1.3 | Rectum_out_p_ctg_gfa_seq_fa_len_circular_275233_276906 | -
fatty-acid-CoA ligase (octadecenoate transport via vectoral Co-A coupling) | ATP [cytosol] + CoA [cytosol] + H+ [extracellular space] + octadecenoate [extracellular space] => PPi [cytosol] + H+ [cytosol] + AMP [cytosol] + Octadecenoyl-CoA [cytosol] | several | 6.2.1.2, 6.2.1.3 | Rectum_out_p_ctg_gfa_seq_fa_len_circular_275233_276906 | -
fatty-acid-CoA ligase (hexanoate transport via vectoral Co-A coupling) | ATP [cytosol] + CoA [cytosol] + H+ [extracellular space] + Hexanoate [extracellular space] => PPi [cytosol] + 2 H+ [cytosol] + AMP [cytosol] + Hexanoyl-CoA [cytosol] | several | 6.2.1.2, 6.2.1.3 | Rectum_out_p_ctg_gfa_seq_fa_len_circular_275233_276906 | -
fatty-acid-CoA ligase (octanoate transport via vectoral Co-A coupling) | ATP [cytosol] + CoA [cytosol] + H+ [extracellular space] + octanoate [extracellular space] => PPi [cytosol] + 2 H+ [cytosol] + AMP [cytosol] + Octanoyl-CoA [cytosol] | several | 6.2.1.2, 6.2.1.3 | Rectum_out_p_ctg_gfa_seq_fa_len_circular_275233_276906 | -
fatty-acid--CoA ligase (octadecynoate) | ATP + CoA + octadecynoate => PPi + AMP + Octadecynoyl-CoA | cytosol | 6.2.1.2, 6.2.1.3 | Rectum_out_p_ctg_gfa_seq_fa_len_circular_275233_276906 | -
fatty-acyl-ACP hydrolase | H2O + Octadecanoyl-ACP => H+ + ACP + ocdca | cytosol | 3.1.2.14 | - | -
fatty-acid--CoA ligase (Iso-C16:1) | ATP + CoA + Fatty acid (Iso-C16:1) <=> PPi + H+ + AMP + Iso-C16:1 CoA | cytosol | 6.2.1.2, 6.2.1.3 | Rectum_out_p_ctg_gfa_seq_fa_len_circular_275233_276906 | -
fatty-acid--CoA ligase (anteiso-C17:1) | ATP + CoA + Fatty acid (Anteiso-C17:1) <=> PPi + H+ + AMP + Anteiso-C17:1 CoA | cytosol | 6.2.1.2, 6.2.1.3 | Rectum_out_p_ctg_gfa_seq_fa_len_circular_275233_276906 | -
fatty-acid--CoA ligase (Iso-C17:1) | ATP + CoA + Fatty acid (Iso-C17:1) <=> PPi + H+ + AMP + Iso-C17:1 CoA | cytosol | 6.2.1.2, 6.2.1.3 | Rectum_out_p_ctg_gfa_seq_fa_len_circular_275233_276906 | -
fatty-acid--CoA ligase (Iso-C14:0) | ATP + CoA + fa1 => PPi + AMP + Iso-C14:0 CoA | cytosol | 6.2.1.2, 6.2.1.3 | Rectum_out_p_ctg_gfa_seq_fa_len_circular_275233_276906 | -
fatty-acid--CoA ligase (anteiso-C15:0) | ATP + CoA + fa4 => PPi + AMP + Anteiso-C15:0 CoA | cytosol | 6.2.1.2, 6.2.1.3 | Rectum_out_p_ctg_gfa_seq_fa_len_circular_275233_276906 | -
fatty-acid--CoA ligase (Iso-C15:0) | ATP + CoA + fa3 => PPi + AMP + Iso-C15:0 CoA | cytosol | 6.2.1.2, 6.2.1.3 | Rectum_out_p_ctg_gfa_seq_fa_len_circular_275233_276906 | -
fatty-acid--CoA ligase (Iso-C16:0) | ATP + CoA + fa6 => PPi + AMP + Iso-C16:0 CoA | cytosol | 6.2.1.2, 6.2.1.3 | Rectum_out_p_ctg_gfa_seq_fa_len_circular_275233_276906 | -
fatty-acid--CoA ligase (Iso-C17:0) | ATP + CoA + fa11 => PPi + AMP + Iso-C17:0 CoA | cytosol | 6.2.1.2, 6.2.1.3 | Rectum_out_p_ctg_gfa_seq_fa_len_circular_275233_276906 | -
acyl coa transferase (c18:1(c9)) | ATP + CoA + Oleate => PPi + H+ + AMP + cis-octadec-9-enoyl-coa | cytosol | 6.2.1.2, 6.2.1.3 | Rectum_out_p_ctg_gfa_seq_fa_len_circular_275233_276906 | -
b-ketoacyl synthetase (Iso-C14:0) | 12 H+ + 8 NADPH + 4 Malonyl-acyl-carrierprotein- + Iso-C6:0 ACP => 4 H2O + 8 NADP + 4 CO2 + 4 ACP + Iso-C14:0 ACP | cytosol | 2.3.1.179, 2.3.1.41 | Rectum_out_p_ctg_gfa_seq_fa_len_circular_328509_329732 | -
b-ketoacyl synthetase (Iso-C15:0) | 12 H+ + 8 NADPH + 4 Malonyl-acyl-carrierprotein- + Iso-C7:0 ACP => 4 H2O + 8 NADP + 4 CO2 + 4 ACP + iso-C15:0 ACP | cytosol | 2.3.1.179, 2.3.1.41 | Rectum_out_p_ctg_gfa_seq_fa_len_circular_328509_329732 | -
b-ketoacyl synthetase (C15:0) | 15 H+ + 10 NADPH + 5 Malonyl-acyl-carrierprotein- + Fatty Acid (n-C5:0 ACP) => 5 H2O + 10 NADP + 5 CO2 + 5 ACP + pentadecanoyl-ACP (n-C15:0ACP) | cytosol | 2.3.1.179, 2.3.1.41 | Rectum_out_p_ctg_gfa_seq_fa_len_circular_328509_329732 | -
b-ketoacyl synthetase (Iso-C16:0) | 15 H+ + 10 NADPH + 5 Malonyl-acyl-carrierprotein- + Iso-C6:0 ACP => 5 H2O + 10 NADP + 5 CO2 + 5 ACP + Iso-C16:0 ACP | cytosol | 2.3.1.179, 2.3.1.41 | Rectum_out_p_ctg_gfa_seq_fa_len_circular_328509_329732 | -
b-ketoacyl synthetase (C17:0) | 18 H+ + 12 NADPH + 6 Malonyl-acyl-carrierprotein- + Fatty Acid (n-C5:0 ACP) => 6 H2O + 12 NADP + 6 CO2 + 6 ACP + heptadecanoyl-ACP (n-C17:0ACP) | cytosol | 2.3.1.179, 2.3.1.41 | Rectum_out_p_ctg_gfa_seq_fa_len_circular_328509_329732 | -
MALONYL-ACPDECARBOX-RXN | H+ + Malonyl-acyl-carrierprotein- => CO2 + Acetyl-ACP | cytosol | 2.3.1.179, 2.3.1.41 | Rectum_out_p_ctg_gfa_seq_fa_len_circular_328509_329732 | -
Acyl-[acyl-carrier-protein]:malonyl-[acyl-carrier-protein] C-acyltransferase (decarboxylating) | H+ + Malonyl-acyl-carrierprotein- + Acetyl-ACP => CO2 + Acetoacetyl-ACP + ACP | cytosol | 2.3.1.179, 2.3.1.41 | Rectum_out_p_ctg_gfa_seq_fa_len_circular_1064524_1063010 or Rectum_out_p_ctg_gfa_seq_fa_len_circular_325554_326378 or Rectum_out_p_ctg_gfa_seq_fa_len_circular_327623_328285 or Rectum_out_p_ctg_gfa_seq_fa_len_circular_328509_329732 | -

Genes: Rectum_out_p_ctg_gfa_seq_fa_len_circular_275233_276906, Rectum_out_p_ctg_gfa_seq_fa_len_circular_1064524_1063010, Rectum_out_p_ctg_gfa_seq_fa_len_circular_327623_328285, Rectum_out_p_ctg_gfa_seq_fa_len_circular_334841_335593, Rectum_out_p_ctg_gfa_seq_fa_len_circular_325554_326378, Rectum_out_p_ctg_gfa_seq_fa_len_circular_328509_329732, Rectum_out_p_ctg_gfa_seq_fa_len_circular_729033_731339